# Biosynthesis of type II polyketide products - Actinoplanes sp. SE50/110
KEGG pathway ase01057
Organism: Actinoplanes sp. SE50/110 (Prokaryotes > Bacteria > Actinomycetota > Actinoplanes)
The steps and any description are KEGG's general ones. This genome's genes are matched to them by orthology.
Class: Metabolism > Metabolism of terpenoids and polyketides

[Reactions]
Tetracycline => Chlortetracycline. Tetracycline + FADH2 + Cl- + Oxygen + H+ <=> Chlortetracycline + FAD + 2 H2O (R11478, EC 1.14.19.49). Catalysed by tetracycline 7-halogenase / FADH2 O2-dependent halogenase: ACPL_6150.
FMN => Reduced FMN. Reduced FMN + NAD+ <=> FMN + NADH + H+ (R05705, EC 1.5.1.-). Catalysed by flavin reductase ActVB: ntaB (ACPL_2178), ACPL_6076.
7,9,12-Octaketide intermediate 3 => Octaketide bicyclic intermediate. 7,9,12-Octaketide intermediate 3 <=> Octaketide bicyclic intermediate + H2O (R09305, EC 4.-.-.-). Catalysed by cyclase: ACPL_2714.

[Other genes on the map]
ntaB (ACPL_6145): flavoprotein oxidoreductase protein [K21297; EC 1.5.1.36]
